One subsystem of EMBL GEMs Corynebacterium variabile NRRL B 4201, a genome-scale metabolic model of Corynebacterium variabile NRRL B 4201: 9 reactions and 6 genes.
The model file names no subsystems; reactions are grouped by the subsystem or pathway that their identifiers have in BiGG, VMH, KEGG or MetaCyc, so a group may be only a fragment of its pathway.

1. Alpha amylase, EC 3.2.1.1
   Starch => Dextrin  (extracellular space)
   Genes: WP_081920338.1

2. Aldehyde dehydrogenase  propanal  NAD
   H2O + NAD+ + Propanal => 2 H+ + NADH + Propionate (n-C3:0)  (cytosol)
   Genes: WP_030203203.1

3. Glucarate dehydratase, EC 4.2.1.40
   D-Glucarate => H2O + 5 Dehydro 4 deoxy D glucarate  (cytosol)
   Genes: WP_030202609.1

4. 5 dehydro 4 deoxyglucarate aldolase, EC 4.1.2.20
   5 Dehydro 4 deoxy D glucarate => Pyruvate + 2 Hydroxy 3 oxopropanoate  (cytosol)

5. 2 hydroxy 3 oxopropionate reductase  NAD, EC 1.1.1, 1.1.1.60
   (R)-Glycerate + NAD+ <=> H+ + NADH + 2 Hydroxy 3 oxopropanoate  (cytosol)

6. Glyoxalate carboligase, EC 4.1.1.47
   2 Glyoxylate + H+ => CO2 + 2 Hydroxy 3 oxopropanoate  (cytosol)
   Genes: WP_030201086.1

7. Inositol catabolic reactions  lumped
   ATP + 2-Inosose => ADP + Dihydroxyacetone phosphate + 2 H+ + Malonate semialdehyde  (cytosol)

8. Alpha N arabinofuranosidase
   3 H2O + Alpha L Arabinan => 3 L-Arabinose  (extracellular space)
   Genes: WP_030194016.1 or WP_030201129.1

9. Methyl cis aconitase
   2-Methylcitrate <=> Methylisocitrate  (cytosol)

Genes: WP_081920338.1, WP_030203203.1, WP_030202609.1, WP_030201086.1, WP_030194016.1, WP_030201129.1

Subsystem: Carbohydrates and related molecules